One subsystem of KBase model GCF_000020965.1, a genome-scale metabolic model of Dictyoglomus thermophilum H-6-12: 18 reactions and 16 genes.
The model file names no subsystems; reactions are grouped by the subsystem or pathway that their identifiers have in BiGG, VMH, KEGG or MetaCyc, so a group may be only a fragment of its pathway.

- ATP + Shikimate ⇌ ADP + H+ + 3-phosphoshikimate in the cytosol. ATP:shikimate 3-phosphotransferase (EC 2.7.1.71), encoded by DICTH_RS06500. KEGG R02412.
- Phosphoenolpyruvate + 3-phosphoshikimate ⇌ Phosphate + 5-O--1-Carboxyvinyl-3-phosphoshikimate in the cytosol. Phosphoenolpyruvate:3-phosphoshikimate 5-O-(1-carboxyvinyl)-transferase (EC 2.5.1.19), encoded by DICTH_RS04415. KEGG R03460.
- 5-O--1-Carboxyvinyl-3-phosphoshikimate → Phosphate + Chorismate in the cytosol. 5-O-(1-Carboxyvinyl)-3-phosphoshikimate phosphate-lyase (chorismate-forming) (EC 4.2.3.5), encoded by DICTH_RS04395. KEGG R01714.
- L-Glutamine + Chorismate → Pyruvate + L-Glutamate + H+ + Anthranilate in the cytosol. Chorismate pyruvate-lyase (amino-accepting) (EC 4.1.3.27), encoded by DICTH_RS02505 and DICTH_RS02500. KEGG R00986.
- Anthranilate + PRPP → PPi + H+ + N-5-phosphoribosyl-anthranilate in the cytosol. N-(5-Phospho-D-ribosyl)anthranilate:pyrophosphate phosphoribosyl-transferase (EC 2.4.2.18), encoded by DICTH_RS02510. KEGG R01073.
- N-5-phosphoribosyl-anthranilate ⇌ 1-(2-carboxyphenylamino)-1-deoxyribulose 5-phosphate in the cytosol. N-(5-Phospho-beta-D-ribosyl)anthranilate ketol-isomerase (EC 5.3.1.24), encoded by DICTH_RS02520. KEGG R03509.
- H+ + 1-(2-carboxyphenylamino)-1-deoxyribulose 5-phosphate → H2O + CO2 + Indoleglycerol phosphate in the cytosol. 1-(2-Carboxyphenylamino)-1-deoxy-D-ribulose-5-phosphate carboxy-lyase(cyclizing) (EC 4.1.1.48), encoded by DICTH_RS02515. KEGG R03508.
- Indoleglycerol phosphate ⇌ Glyceraldehyde3-phosphate + indol in the cytosol. (1S,2R)-1-C-(indol-3-yl)glycerol 3-phosphate D-glyceraldehyde-3-phosphate-lyase (EC 4.1.2.8, 4.2.1.20), encoded by DICTH_RS02525 and DICTH_RS02530. KEGG R02340.
- L-Serine + indol → H2O + L-Tryptophan in the cytosol. L-serine hydro-lyase (adding indole; L-tryptophan-forming) (EC 4.2.1.122, 4.2.1.20), encoded by DICTH_RS02525 and DICTH_RS02530. KEGG R00674.
- NH3 + Chorismate → H2O + Pyruvate + H+ + Anthranilate in the cytosol. chorismate pyruvate-lyase (amino-accepting; anthranilate-forming) (EC 4.1.3.27), encoded by DICTH_RS02505 and DICTH_RS02500. KEGG R00985.
- Chorismate → Prephenate in the cytosol. Chorismate pyruvatemutase (EC 5.4.99.5), no gene assigned. KEGG R01715.
- NAD + Prephenate → NADH + CO2 + p-hydroxyphenylpyruvate in the cytosol. Prephenate:NAD+ oxidoreductase(decarboxylating) (EC 1.3.1.12), encoded by DICTH_RS04410. KEGG R01728.
- NADP + Prephenate → NADPH + CO2 + p-hydroxyphenylpyruvate in the cytosol. Prephenate:NADP+ oxidoreductase(decarboxylating) (EC 1.3.1.13), encoded by DICTH_RS04410. KEGG R01730.
- H+ + Prephenate → H2O + CO2 + Phenylpyruvate in the cytosol. prephenate hydro-lyase (decarboxylating; phenylpyruvate-forming) (EC 4.2.1.51, 4.2.1.91), encoded by DICTH_RS07400. KEGG R01373.
- NADP + Shikimate ⇌ NADPH + H+ + 3-Dehydroshikimate in the cytosol. Shikimate:NADP+ 3-oxidoreductase (EC 1.1.1.25, 1.1.1.282), encoded by DICTH_RS04390. KEGG R02413.
- H2O + Phosphoenolpyruvate + D-Erythrose4-phosphate → Phosphate + DAHP in the cytosol. Phosphoenolpyruvate:D-erythrose-4-phosphate C-(1-carboxyvinyl)transferase (phosphate hydrolysing, 2-carboxy-2-oxoethyl-forming) (EC 2.5.1.54, 4.1.2.15), encoded by DICTH_RS04405. KEGG R01826.
- DAHP → Phosphate + 5-Dehydroquinate in the cytosol. 2-Dehydro-3-deoxy-D-arabino-heptonate 7-phosphate phosphate-lyase (cyclyzing) (EC 4.2.3.4), encoded by DICTH_RS04400. KEGG R03083.
- 5-Dehydroquinate → H2O + 3-Dehydroshikimate in the cytosol. 3-Dehydroquinate hydro-lyase (EC 4.2.1.10), encoded by DICTH_RS06495. KEGG R03084.

Genes: DICTH_RS02525, DICTH_RS02530, DICTH_RS06500, DICTH_RS04410, DICTH_RS04400, DICTH_RS02505, DICTH_RS02500, DICTH_RS04390, DICTH_RS07400, DICTH_RS04395, DICTH_RS02520, DICTH_RS02510, DICTH_RS04415, DICTH_RS06495, DICTH_RS04405, DICTH_RS02515

Subsystem: Phenylalanine, tyrosine and tryptophan biosynthesis